A KEGG organism pathway
Organism: Moraxella sp. DOX410 (Prokaryotes > Bacteria > other Gammaproteobacteria > Moraxella)
The steps and any description are KEGG's general ones. This genome's genes are matched to them by orthology.
Only part of this genome's gene assignments is listed here.

## Reaction sequence 1 (genes listed for only part of it)
1. L-Glutamate => L-Glutamyl-tRNA(Glu). tRNA(Glu) + L-Glutamate + ATP <=> L-Glutamyl-tRNA(Glu) + Diphosphate + AMP (R05578, EC 6.1.1.17). Catalysed by glutamyl-tRNA synthetase: gltX (RNZ41_00815).
2. L-Glutamyl-tRNA(Glu) => (S)-4-Amino-5-oxopentanoate. L-Glutamyl-tRNA(Glu) + NADPH + H+ <=> (S)-4-Amino-5-oxopentanoate + tRNA(Glu) + NADP+ (R04109, EC 1.2.1.70). Catalysed by glutamyl-tRNA reductase: hemA (RNZ41_00290).
3. (S)-4-Amino-5-oxopentanoate => 5-Aminolevulinate. 5-Aminolevulinate <=> (S)-4-Amino-5-oxopentanoate (R02272, EC 5.4.3.8). Catalysed by glutamate-1-semialdehyde 2,1-aminomutase: hemL (RNZ41_02050).
4. 5-Aminolevulinate => Porphobilinogen. 2 5-Aminolevulinate <=> Porphobilinogen + 2 H2O (R00036, EC 4.2.1.24). Catalysed by porphobilinogen synthase: hemB (RNZ41_07685).
5. Porphobilinogen => Hydroxymethylbilane. 4 Porphobilinogen + H2O <=> Hydroxymethylbilane + 4 Ammonia (R00084, EC 2.5.1.61). Catalysed by hydroxymethylbilane synthase: hemC (RNZ41_00705).
6. Hydroxymethylbilane => Uroporphyrinogen III. Reaction R03165.
7. Uroporphyrinogen III => Coproporphyrinogen III. Uroporphyrinogen III <=> Coproporphyrinogen III + 4 CO2 (R03197, EC 4.1.1.37). Catalysed by uroporphyrinogen decarboxylase: hemE (RNZ41_03985).
8. Coproporphyrinogen III => Protoporphyrinogen IX. Coproporphyrinogen III + Oxygen <=> Protoporphyrinogen IX + 2 CO2 + 2 H2O (R03220, EC 1.3.3.3). Catalysed by coproporphyrinogen III oxidase: hemF (RNZ41_03400). Alternatively: Coproporphyrinogen III + 2 S-Adenosyl-L-methionine <=> Protoporphyrinogen IX + 2 CO2 + 2 L-Methionine + 2 5'-Deoxyadenosine (R06895, EC 1.3.98.3). Catalysed by oxygen-independent coproporphyrinogen III oxidase: hemN (RNZ41_00155).
9. Protoporphyrinogen IX => Protoporphyrin. Protoporphyrinogen IX + 3 Acceptor <=> Protoporphyrin + 3 Reduced acceptor (R12605, EC 1.3.99.-). Catalysed by protoporphyrinogen IX oxidase: hemJ (RNZ41_01335).
10. Protoporphyrin => Heme. Protoporphyrin + Fe2+ <=> Heme + 2 H+ (R00310, EC 4.98.1.1). Catalysed by protoporphyrin/coproporphyrin ferrochelatase: hemH (RNZ41_09660).

## Reaction sequence 2 (genes listed for only part of it)
1. L-Glutamyl-tRNA(Glu) => (S)-4-Amino-5-oxopentanoate. Reaction R04109 (hemA), as in step 2 of reaction sequence 1.
2. (S)-4-Amino-5-oxopentanoate => 5-Aminolevulinate. Reaction R02272 (hemL), as in step 3 of reaction sequence 1.
3. 5-Aminolevulinate => Porphobilinogen. Reaction R00036 (hemB), as in step 4 of reaction sequence 1.
4. Porphobilinogen => Hydroxymethylbilane. Reaction R00084 (hemC), as in step 5 of reaction sequence 1.
5. Hydroxymethylbilane => Uroporphyrinogen III. Reaction R03165.
6. Uroporphyrinogen III => Precorrin 2. 2 S-Adenosyl-L-methionine + Uroporphyrinogen III <=> 2 S-Adenosyl-L-homocysteine + Precorrin 2 (R03194, EC 2.1.1.107). Catalysed by uroporphyrin-III C-methyltransferase / precorrin-2 dehydrogenase / sirohydrochlorin ferrochelatase: cysG (RNZ41_05080), cobA (RNZ41_08440); uroporphyrin-III C-methyltransferase: cobA (RNZ41_11175).
7. Precorrin 2 => Sirohydrochlorin. Precorrin 2 + NAD+ <=> Sirohydrochlorin + NADH + H+ (R03947, EC 1.3.1.76). Catalysed by uroporphyrin-III C-methyltransferase / precorrin-2 dehydrogenase / sirohydrochlorin ferrochelatase: cysG, cobA.
8. Sirohydrochlorin => Siroheme. Siroheme + 2 H+ <=> Fe2+ + Sirohydrochlorin (R02864, EC 4.99.1.4). Catalysed by uroporphyrin-III C-methyltransferase / precorrin-2 dehydrogenase / sirohydrochlorin ferrochelatase: cysG, cobA.

## Further reactions
Coproporphyrin III => Fe-coproporphyrin III. Fe-coproporphyrin III + 2 H+ <=> Coproporphyrin III + Fe2+ (R11329, EC 4.99.1.9). Catalysed by protoporphyrin/coproporphyrin ferrochelatase: hemH.
Uroporphyrinogen I => Coproporphyrinogen I. Uroporphyrinogen I <=> Coproporphyrinogen I + 4 CO2 (R04972, EC 4.1.1.37). Catalysed by uroporphyrinogen decarboxylase: hemE.
Fe2+ => Fe3+. Oxygen + 4 Fe2+ + 4 H+ <=> 4 Fe3+ + 2 H2O (R00078, EC 1.16.3.1). Catalysed by bacterioferritin: bfr (RNZ41_08375), bfr (RNZ41_08380).

This pathway is Porphyrin metabolism - Moraxella sp. DOX410.
KEGG pathway mow00860
Class: Metabolism > Metabolism of cofactors and vitamins

## Modules complete in this genome
Heme biosynthesis, plants and bacteria, glutamate => heme (M00121)
